One subsystem of EMBL GEMs Bacillus simplex SH B26, a genome-scale metabolic model of Bacillus simplex SH B26: 19 reactions and 15 genes.
The model file names no subsystems; reactions are grouped by the subsystem or pathway that their identifiers have in BiGG, VMH, KEGG or MetaCyc, so a group may be only a fragment of its pathway.

- O2 + 1 2 dihydroxy 3 keto 5 methylthiopentene -> Formate + 2-keto-4-methylthiobutyrate in the cytosol. 1 2 dihydroxy 3 keto 5 methylthiopentene dioxygenase  2 keto 4 methylthiobutyrate, encoded by WP_061463576.1.
- Acetyl-CoA + L-Homoserine <-> CoA + O Acetyl L homoserine in the cytosol. Homoserine O trans acetylase (EC 2.3.1.31), encoded by WP_061463655.1 or WP_061466283.1.
- Hydrogen sulfide + O Acetyl L homoserine -> Acetate + H+ + L-Homocysteine in the cytosol. O acetylhomoserine  thiol  lyase (EC 2.5.1.49), encoded by WP_061466283.1.
- S-Adenosyl-L-methionine + L-Homocysteine -> S-Adenosyl-L-homocysteine + H+ + L-Methionine in the cytosol. Homocysteine S-methyltransferase (EC 2.1.1.10), encoded by WP_081108819.1.
- S-Adenosyl-L-homocysteine + H2O -> Adenine + S-Ribosyl-L-homocysteine in the cytosol. S-adenosylhomocysteine nucleosidase (EC 3.2.2.9), encoded by WP_061464142.1.
- S-Ribosyl-L-homocysteine -> 4,5-dihydroxy-2,3-pentanedione + L-Homocysteine in the cytosol. S-ribosylhomocysteine cleavage enzyme (EC 4.4.1.21), encoded by WP_061465330.1.
- 4,5-dihydroxy-2,3-pentanedione -> H2O + 4-hydroxy-5-methyl-3(2H)-furanone in the cytosol. 4,5-dihydroxy-2,3-pentanedione cyclization (spontaneous), spontaneous (no gene).
- L-Homocysteine + S-Methyl-L-methionine -> H+ + 2 L-Methionine in the cytosol. Homocysteine Methyltransferase (EC 2.1.1.10), encoded by WP_081108819.1.
- ATP + H2O + L-Methionine -> S-Adenosyl-L-methionine + Phosphate + Diphosphate in the cytosol. Methionine adenosyltransferase (EC 2.5.1.6), encoded by WP_061465310.1.
- H2O + L-Methionine -> 2-Oxobutanoate + Ammonium + Methanethiol in the cytosol. Methionine g lyase (EC 4.4.1.11), encoded by WP_061461471.1.
- 5-Methyltetrahydrofolate + L-Homocysteine -> H+ + L-Methionine + 5,6,7,8-Tetrahydrofolate in the cytosol. Methionine synthase (EC 2.1.1.13), encoded by WP_061463554.1 or WP_061465363.1 or WP_061465962.1.
- L-Cysteine + O Acetyl L homoserine -> Acetate + L-Cystathionine + H+ in the cytosol. Metb1 (EC 2.5.1.48), encoded by WP_061463265.1.
- L-Cystathionine + H2O -> 2-Oxobutanoate + L-Cysteine + Ammonium in the cytosol. Cystathionine g lyase (EC 4.4.1.1), encoded by WP_061462756.1.
- L-Cysteine + O-Succinyl-L-homoserine -> L-Cystathionine + H+ + Succinate in the cytosol. O-succinylhomoserine lyase (L-cysteine) (EC 2.5.1.48), encoded by WP_061462756.1 or WP_061463265.1 or WP_061466283.1.
- L-Cystathionine + H2O -> L-Homocysteine + Ammonium + Pyruvate in the cytosol. Cystathionine b-lyase (EC 4.4.1.8), encoded by WP_061461813.1.
- L-Homoserine + Succinyl-CoA -> CoA + O-Succinyl-L-homoserine in the cytosol. Homoserine O-succinyltransferase (EC 2.3.1.46), encoded by WP_061463655.1.
- Hydrogen sulfide + O-Succinyl-L-homoserine -> L-Homocysteine + Succinate in the cytosol. O succinylhomoserine lyase  H2S (EC 2.5.1.-, 2.5.1.48), encoded by WP_061461982.1.
- Hydrogen sulfide + O-Succinyl-L-homoserine -> H+ + L-Homocysteine + Succinate in the cytosol. O-succinylhomoserine lyase (H2S) (EC 2.5.1.48), encoded by WP_061462756.1 or WP_061463265.1 or WP_061466283.1.
- H2O + O-Succinyl-L-homoserine -> 2-Oxobutanoate + H+ + Ammonium + Succinate in the cytosol. O succinylhomoserine lyase  elimination   reversible (EC 4.2.99.9), encoded by WP_061461982.1 or WP_061462756.1 or WP_061463265.1.

Genes: WP_061464142.1, WP_061466283.1, WP_061462756.1, WP_061461813.1, WP_061463576.1, WP_081108819.1, WP_061463655.1, WP_061465310.1, WP_061463265.1, WP_061461471.1, WP_061463554.1, WP_061465363.1, WP_061465962.1, WP_061465330.1, WP_061461982.1

Subsystem: Methionine Metabolism